One subsystem of Genome-scale metabolic model for hepatocytes, iHepatocytes2322 (SysBioChalmers/EnzymeConstrained_humanModels), a genome-scale metabolic model of an organism or community that the file does not name: 1547 reactions and 257 genes (part 7 of 7).

- sialyl(2,3)-sialyl(2,6)-galactosylgloboside [cytosol] <-> sialyl(2,3)-sialyl(2,6)-galactosylgloboside [compartment s]. HMR_8161, no gene assigned.
- disialylgalactosylgloboside [cytosol] <-> disialylgalactosylgloboside [compartment s]. HMR_8164, no gene assigned.
- digalactosylceramidesulfate [cytosol] <-> digalactosylceramidesulfate [compartment s]. HMR_8214, no gene assigned.
- fucosyl-galactosylgloboside [cytosol] <-> fucosyl-galactosylgloboside [compartment s]. HMR_8223, no gene assigned.
- acetyl-CoA [cytosol] <-> acetyl-CoA [Golgi apparatus]. HMR_8225, encoded by SLC33A1.
- 9-O-acetylated-GD3 [cytosol] <-> 9-O-acetylated-GD3 [compartment s]. HMR_8229, no gene assigned.
- 9-O-acetylated-GT3 [cytosol] <-> 9-O-acetylated-GT3 [compartment s]. HMR_8231, no gene assigned.
- sphinganine-1-phosphate [cytosol] <-> sphinganine-1-phosphate [compartment s]. HMR_8240, no gene assigned.
- sphingosylphosphorylcholine [cytosol] <-> sphingosylphosphorylcholine [compartment s]. HMR_8247, no gene assigned.
- galgalgalthcrm heparan sulfate [cytosol] <-> galgalgalthcrm heparan sulfate [compartment s]. HMR_8253, no gene assigned.
- fucacgalfucgalacglcgalgluside heparan sulfate [cytosol] <-> fucacgalfucgalacglcgalgluside heparan sulfate [compartment s]. HMR_8266, no gene assigned.
- fucgalfucgalacglcgalgluside heparan sulfate [cytosol] <-> fucgalfucgalacglcgalgluside heparan sulfate [compartment s]. HMR_8270, no gene assigned.
- glycolipid [cytosol] <-> glycolipid [compartment s]. HMR_8273, no gene assigned.
- galfuc12gal14acglcgalgluside heparan sulfate [cytosol] <-> galfuc12gal14acglcgalgluside heparan sulfate [compartment s]. HMR_8283, no gene assigned.
- type III A glycolipid [cytosol] <-> type III A glycolipid [compartment s]. HMR_8290, no gene assigned.
- type IIIAb [cytosol] <-> type IIIAb [compartment s]. HMR_8297, no gene assigned.
- galfucgalacglcgal14acglcgalgluside heparan sulfate [cytosol] <-> galfucgalacglcgal14acglcgalgluside heparan sulfate [compartment s]. HMR_8300, no gene assigned.
- galgalfucfucgalacglcgalacglcgal14acglcgalgluside heparan sulfate [cytosol] <-> galgalfucfucgalacglcgalacglcgal14acglcgalgluside heparan sulfate [compartment s]. HMR_8304, no gene assigned.
- fucfucfucgalacglc13galacglcgal14acglcgalgluside heparan sulfate [cytosol] <-> fucfucfucgalacglc13galacglcgal14acglcgalgluside heparan sulfate [compartment s]. HMR_8311, no gene assigned.
- fucfuc132galacglcgal14acglcgalgluside heparan sulfate [cytosol] <-> fucfuc132galacglcgal14acglcgalgluside heparan sulfate [compartment s]. HMR_8313, no gene assigned.
- fucfucfucgalacglcgal14acglcgalgluside heparan sulfate [cytosol] <-> fucfucfucgalacglcgal14acglcgalgluside heparan sulfate [compartment s]. HMR_8315, no gene assigned.
- IV3Neu5Ac,III4Fuc-Lc4Cer [cytosol] <-> IV3Neu5Ac,III4Fuc-Lc4Cer [compartment s]. HMR_8321, no gene assigned.
- lacto-N-fucopentaosyl-III-ceramide [cytosol] <-> lacto-N-fucopentaosyl-III-ceramide [compartment s]. HMR_8324, no gene assigned.
- 3,8-LD1 [cytosol] <-> 3,8-LD1 [compartment s]. HMR_8329, no gene assigned.
- III3Fuc-nLc6Cer [cytosol] <-> III3Fuc-nLc6Cer [compartment s]. HMR_8336, no gene assigned.
- VI3NeuAc-nLc6Cer [cytosol] <-> VI3NeuAc-nLc6Cer [compartment s]. HMR_8339, no gene assigned.
- L-arabinose [cytosol] <-> L-arabinose [compartment s]. HMR_8340, no gene assigned.
- L-arabitol [cytosol] -> L-arabitol [compartment s]. HMR_8343, no gene assigned.
- acetone [compartment s] + H+ [compartment s] -> acetone [cytosol] + H+ [cytosol]. HMR_8364, encoded by SLC16A7 or SLC16A3 or SLC16A1.
- chitin-component [cytosol] <-> chitin-component [compartment s]. HMR 8374, no gene assigned.
- H2O2 [cytosol] <-> H2O2 [compartment s]. HMR_8408, no gene assigned.
- 2,6-dimethylheptanoyl-carnitine [cytosol] <-> 2,6-dimethylheptanoyl-carnitine [compartment s]. HMR_8420, no gene assigned.
- 1-alkyl-2-lysoglycerol-3-phosphocholine [cytosol] <-> 1-alkyl-2-lysoglycerol-3-phosphocholine [compartment s]. HMR_8520, no gene assigned.
- tyramine-O-sulfate [cytosol] -> tyramine-O-sulfate [compartment s]. HMR_8536, no gene assigned.
- maltodecaose [cytosol] <-> maltodecaose [compartment s]. HMR 8567, no gene assigned.
- maltose [cytosol] <-> maltose [compartment s]. HMR_8586, encoded by SLC2A3.
- androsterone [cytosol] <-> androsterone [compartment s]. HMR_8593, no gene assigned.
- limonene [cytosol] <-> limonene [compartment s]. HMR_8595, no gene assigned.
- (-)-trans-carveol [cytosol] <-> (-)-trans-carveol [compartment s]. HMR_8597, no gene assigned.
- perillyl alcohol [cytosol] <-> perillyl alcohol [compartment s]. HMR_8599, no gene assigned.
- (+)-alpha-pinene [cytosol] <-> (+)-alpha-pinene [compartment s]. HMR_8600, no gene assigned.
- alpha-pinene-oxide [cytosol] <-> alpha-pinene-oxide [compartment s]. HMR_8602, no gene assigned.
- aquacob(III)alamin [compartment s] -> aquacob(III)alamin [cytosol]. HMR_8612, no gene assigned.
- cytosine [cytosol] <-> cytosine [compartment s]. HMR_8636, encoded by SLC29A2.
- calcitroic acid [cytosol] -> calcitroic acid [compartment s]. HMR_8656, no gene assigned.
- cortisol [cytosol] <-> cortisol [compartment s]. HMR_8678, no gene assigned.
- corticosterone [cytosol] <-> corticosterone [compartment s]. HMR_8679, no gene assigned.
- 3-mercaptolactate-cysteine-disulfide [cytosol] -> 3-mercaptolactate-cysteine-disulfide [compartment s]. HMR_8686, no gene assigned.
- beta-carotene [cytosol] <-> beta-carotene [compartment s]. HMR_8696, no gene assigned.
- retinoyl-glucuronide [cytosol] -> retinoyl-glucuronide [compartment s]. HMR_8714, no gene assigned.
- 13-cis-retinoyl-glucuronide [cytosol] -> 13-cis-retinoyl-glucuronide [compartment s]. HMR_8718, no gene assigned.
- fatty acid-retinol pool [cytosol] -> fatty acid-retinol pool [compartment s]. HMR_8720, no gene assigned.
- dopamine-3-O-sulfate [cytosol] -> dopamine-3-O-sulfate [compartment s]. HMR_8723, no gene assigned.
- 3 Na+ [compartment s] + selenate [compartment s] -> 3 Na+ [cytosol] + selenate [cytosol]. HMR_8732, encoded by SLC13A1.
- D-tagatose [compartment s] -> D-tagatose [cytosol]. HMR_8760, no gene assigned.
- phenylacetylglutamine [cytosol] <-> phenylacetylglutamine [compartment s]. HMR_8797, no gene assigned.
- phenylacetylglycine [cytosol] <-> phenylacetylglycine [compartment s]. HMR_8798, no gene assigned.
- dehydroascorbic acid [cytosol] <-> dehydroascorbic acid [compartment s]. HMR_8846, encoded by SLC2A3 or SLC2A1 or SLC2A4.
- 3,5,3-triiodothyronine-4-sulfate [cytosol] -> 3,5,3-triiodothyronine-4-sulfate [compartment s]. HMR_8849, no gene assigned.
- ATP [cytosol] + H2O [cytosol] + testosterone glucuronide [cytosol] -> ADP [cytosol] + Pi [cytosol] + testosterone glucuronide [compartment s]. HMR_8850, encoded by ABCC1.
- testosterone [cytosol] <-> testosterone [compartment s]. HMR_8852, no gene assigned.
- 3 Na+ [compartment s] + thiosulfate [compartment s] -> 3 Na+ [cytosol] + thiosulfate [cytosol]. HMR_8853, encoded by SLC13A1.
- 12-hydroxydodecanoic acid [cytosol] <-> 12-hydroxydodecanoic acid [compartment s]. HMR_8863, no gene assigned.
- 14-hydroxytetradecanoic acid [cytosol] <-> 14-hydroxytetradecanoic acid [compartment s]. HMR_8864, no gene assigned.
- 16-hydroxyhexadecanoic acid [cytosol] <-> 16-hydroxyhexadecanoic acid [compartment s]. HMR_8865, no gene assigned.
- 19-hydroxytestosterone [cytosol] <-> 19-hydroxytestosterone [compartment s]. HMR_8866, no gene assigned.
- D-xylose [cytosol] <-> D-xylose [compartment s]. HMR_8867, encoded by SLC2A3.
- aflatoxin B1-exo-8,9-epoxide [cytosol] <-> aflatoxin B1-exo-8,9-epoxide [compartment s]. HMR_8869, no gene assigned.
- estradiol-17beta [cytosol] <-> estradiol-17beta [compartment s]. HMR_8870, no gene assigned.
- IV3NeuAc,III3Fuc-nLc4Cer [cytosol] <-> IV3NeuAc,III3Fuc-nLc4Cer [compartment s]. HMR_8873, no gene assigned.
- globoside [cytosol] <-> globoside [compartment s]. HMR_8878, no gene assigned.
- GD1beta [cytosol] <-> GD1beta [compartment s]. HMR_8881, no gene assigned.
- GD1c [cytosol] <-> GD1c [compartment s]. HMR_8883, no gene assigned.
- betaine [compartment s] + 2 Na+ [compartment s] -> betaine [cytosol] + 2 Na+ [cytosol]. HMR_8889, encoded by SLC6A12.
- ATP [cytosol] + H2O [cytosol] + K+ [compartment s] -> ADP [cytosol] + K+ [cytosol] + Pi [cytosol]. HMR_8892 (EC 3.6.3.10), encoded by ATP4A or ATP4B.
- glycerate [cytosol] -> glycerate [compartment s]. HMR_8893, no gene assigned.
- GP1calpha [cytosol] <-> GP1calpha [compartment s]. HMR_8896, no gene assigned.
- GP1c [cytosol] <-> GP1c [compartment s]. HMR_8898, no gene assigned.
- GQ1balpha [cytosol] <-> GQ1balpha [compartment s]. HMR_8899, no gene assigned.
- GQ1b [cytosol] <-> GQ1b [compartment s]. HMR_8901, no gene assigned.
- GT1a [cytosol] <-> GT1a [compartment s]. HMR_8903, no gene assigned.
- 4-hydroxy-17beta-estradiol [cytosol] <-> 4-hydroxy-17beta-estradiol [compartment s]. HMR_8905, no gene assigned.
- 4-hydroxyphenylacetate [cytosol] <-> 4-hydroxyphenylacetate [compartment s]. HMR_8907, no gene assigned.
- lactose [Golgi apparatus] -> lactose [cytosol]. HMR_8913, no gene assigned.
- 2 ATP [cytosol] + 2 H2O [cytosol] + 3 L-metanephrine [cytosol] -> 2 ADP [cytosol] + 3 L-metanephrine [compartment s] + 2 Pi [cytosol]. HMR_8922, no gene assigned.
- Na+ [compartment s] + NH3 [cytosol] -> Na+ [cytosol] + NH3 [compartment s]. HMR_8925, encoded by SLC9A3 or SLC9A1 or SLC9A2.
- (1R,2S)-naphthalene 1,2-oxide [cytosol] <-> (1R,2S)-naphthalene 1,2-oxide [compartment s]. HMR_8927, no gene assigned.
- D-proline [compartment s] + H+ [compartment s] -> D-proline [cytosol] + H+ [cytosol]. HMR_8929, encoded by SLC36A1.
- ATP [cytosol] + H2O [cytosol] + 2 Na+ [compartment s] + pantothenate [compartment s] -> ADP [cytosol] + 2 Na+ [cytosol] + pantothenate [cytosol] + Pi [cytosol]. HMR_8930, encoded by SLC5A6.
- progesterone [cytosol] <-> progesterone [compartment s]. HMR_8931, no gene assigned.
- XTP [cytosol] <-> XTP [compartment s]. HMR_9173, no gene assigned.
- itaconate [cytosol] <-> itaconate [compartment s]. HMR 9175, no gene assigned.
- estriol [cytosol] <-> estriol [compartment s]. HMR 9176, no gene assigned.
- etiocholanolone [cytosol] <-> etiocholanolone [compartment s]. HMR 9178, no gene assigned.
- D-ornithine [cytosol] <-> D-ornithine [compartment s]. HMR 9180, no gene assigned.
- D-arginine [cytosol] <-> D-arginine [compartment s]. HMR_9182, no gene assigned.
- ADP-glucose [cytosol] <-> ADP-glucose [compartment s]. HMR_9183, no gene assigned.
- ADP-mannose [cytosol] <-> ADP-mannose [compartment s]. HMR 9184, no gene assigned.
- D-ribulose [cytosol] <-> D-ribulose [compartment s]. HMR 9185, no gene assigned.
- hyodeoxycholate [cytosol] <-> hyodeoxycholate [compartment s]. HMR 9188, no gene assigned.
- glycodeoxycholate [cytosol] <-> glycodeoxycholate [compartment s]. HMR 9189, no gene assigned.
- agmatine [cytosol] <-> agmatine [compartment s]. HMR_9193, encoded by SLC22A2.
- Fe3+ [compartment s] -> Fe3+ [cytosol]. HMR_9196, encoded by HEPH or SLC40A1.
- 2 Na+ [compartment s] + pantothenate [compartment s] -> 2 Na+ [cytosol] + pantothenate [cytosol]. HMR_9607, encoded by SLC5A6.
- lipoic acid [compartment s] + 2 Na+ [compartment s] -> lipoic acid [cytosol] + 2 Na+ [cytosol]. HMR 9608, encoded by SLC5A6.
- biotin [compartment s] + 2 Na+ [compartment s] -> biotin [cytosol] + 2 Na+ [cytosol]. HMR 9609, encoded by SLC5A6.
- Na+ [compartment s] + succinate [compartment s] -> Na+ [cytosol] + succinate [cytosol]. Na+/succinate symporter, encoded by SLC13A2.
- gpi_sig [cytosol] <-> gpi_sig [compartment s]. HMR 9635, no gene assigned.
- L-iduronic acid [cytosol] -> L-iduronic acid [compartment s]. HMR_9636, no gene assigned.
- 5-deoxyadenosine [cytosol] <-> 5-deoxyadenosine [compartment s]. HMR_9637, no gene assigned.
- 4-aminobutanal [cytosol] <-> 4-aminobutanal [compartment s]. HMR 9638, no gene assigned.
- alloxan [cytosol] <-> alloxan [compartment s]. HMR 9639, no gene assigned.
- LacCer pool [cytosol] <-> LacCer pool [compartment s]. HMR 9640, no gene assigned.
- sphingosine [cytosol] <-> sphingosine [compartment s]. HMR_9641, no gene assigned.
- ADP-ribose-2-phosphate [cytosol] <-> ADP-ribose-2-phosphate [compartment s]. HMR 9642, no gene assigned.
- G00040 [cytosol] <-> G00040 [compartment s]. HMR_9643, no gene assigned.
- G00079 [cytosol] <-> G00079 [compartment s]. HMR 9644, no gene assigned.
- G00082 [cytosol] <-> G00082 [compartment s]. HMR_9645, no gene assigned.
- G00083 [cytosol] <-> G00083 [compartment s]. HMR_9646, no gene assigned.
- V3(NeuAc)2-Gb5Cer [cytosol] <-> V3(NeuAc)2-Gb5Cer [compartment s]. HMR 9647, no gene assigned.
- n5m2masn [cytosol] <-> n5m2masn [compartment s]. HMR 9648, no gene assigned.
- coproporphyrin I [cytosol] <-> coproporphyrin I [compartment s]. HMR_9649, no gene assigned.
- coproporphyrin III [cytosol] <-> coproporphyrin III [compartment s]. HMR_9650, no gene assigned.
- G00086 [cytosol] <-> G00086 [compartment s]. HMR_9651, no gene assigned.
- homovanillate [cytosol] -> homovanillate [compartment s]. HMR 9652, no gene assigned.
- dgpi_prot heparan sulfate [cytosol] <-> dgpi_prot heparan sulfate [compartment s]. HMR_9653, no gene assigned.
- dem2emgacpail_prot heparan sulfate [cytosol] <-> dem2emgacpail_prot heparan sulfate [compartment s]. HMR_9654, no gene assigned.
- glcnac-alpha-1,4-core 2 [cytosol] <-> glcnac-alpha-1,4-core 2 [compartment s]. HMR_9655, no gene assigned.
- 4-hydroxyretinoic acid [cytosol] <-> 4-hydroxyretinoic acid [compartment s]. HMR 9656, no gene assigned.
- 3-deoxy-D-glycero-D-galacto-2-nonulosonic acid [cytosol] <-> 3-deoxy-D-glycero-D-galacto-2-nonulosonic acid [compartment s]. HMR 9657, no gene assigned.
- m3gacpail_prot heparan sulfate [cytosol] <-> m3gacpail_prot heparan sulfate [compartment s]. HMR 9658, no gene assigned.
- eumelanin [cytosol] <-> eumelanin [compartment s]. HMR_9659, no gene assigned.
- core 5 [cytosol] <-> core 5 [compartment s]. HMR 9660, no gene assigned.
- core 7 [cytosol] <-> core 7 [compartment s]. HMR 9661, no gene assigned.
- core 8 [cytosol] <-> core 8 [compartment s]. HMR 9662, no gene assigned.
- mem2emgacpail_prot heparan sulfate [cytosol] <-> mem2emgacpail_prot heparan sulfate [compartment s]. HMR 9663, no gene assigned.
- dolichol [cytosol] -> dolichol [compartment s]. HMR 9720, no gene assigned.
- glycogen [cytosol] <-> glycogen [compartment s]. HMR_9728, no gene assigned.
- glycophosphatidylinositol-(GPI)-anchored-protein-precursor [cytosol] <-> glycophosphatidylinositol-(GPI)-anchored-protein-precursor [compartment s]. HMR_9731, no gene assigned.
- tridecylic acid [compartment s] -> tridecylic acid [cytosol]. HMR 0191, encoded by SLC27A6 or SLC27A1 or SLC27A3 or FABP1 or FABP5 or SLC27A4 or FABP4 or FABP12.
- ATP [cytosol] + H2O [cytosol] + tridecylic acid [cytosol] -> ADP [cytosol] + Pi [cytosol] + tridecylic acid [compartment s]. HMR 0194, encoded by ABCA1.
- myristic acid [compartment s] -> myristic acid [cytosol]. HMR_0195, encoded by SLC27A6 or SLC27A1 or SLC27A3 or FABP1 or FABP5 or SLC27A4 or FABP4 or FABP12.
- ATP [cytosol] + H2O [cytosol] + myristic acid [cytosol] -> ADP [cytosol] + myristic acid [compartment s] + Pi [cytosol]. HMR_0198, encoded by ABCA1.
- physeteric acid [compartment s] -> physeteric acid [cytosol]. HMR 0208, encoded by SLC27A6 or SLC27A1 or SLC27A3 or FABP1 or FABP5 or SLC27A4 or FABP4 or FABP12.
- ATP [cytosol] + H2O [cytosol] + physeteric acid [cytosol] -> ADP [cytosol] + physeteric acid [compartment s] + Pi [cytosol]. HMR 0211, encoded by ABCA1.
- pentadecylic acid [compartment s] -> pentadecylic acid [cytosol]. HMR_0212, encoded by SLC27A6 or SLC27A1 or SLC27A3 or FABP1 or FABP5 or SLC27A4 or FABP4 or FABP12.
- ATP [cytosol] + H2O [cytosol] + pentadecylic acid [cytosol] -> ADP [cytosol] + pentadecylic acid [compartment s] + Pi [cytosol]. HMR 0215, encoded by ABCA1.
- palmitate [compartment s] -> palmitate [cytosol]. HMR_0216, encoded by SLC27A6 or SLC27A1 or SLC27A3 or FABP1 or FABP5 or SLC27A4 or FABP4 or FABP12.
- ATP [cytosol] + H2O [cytosol] + palmitate [cytosol] -> ADP [cytosol] + palmitate [compartment s] + Pi [cytosol]. HMR_0224, encoded by ABCA1.
- Na+ [compartment s] + palmitate [compartment s] -> Na+ [cytosol] + palmitate [cytosol]. HMR_8939 (EC 6.2.1.-), encoded by SLC27A6 or SLC27A1 or SLC27A3 or SLC27A4.
- palmitolate [compartment s] -> palmitolate [cytosol]. HMR_0225, encoded by SLC27A6 or SLC27A1 or SLC27A3 or FABP1 or FABP5 or SLC27A4 or FABP4 or FABP12.
- ATP [cytosol] + H2O [cytosol] + palmitolate [cytosol] -> ADP [cytosol] + palmitolate [compartment s] + Pi [cytosol]. HMR_0231, encoded by ABCA1.
- margaric acid [compartment s] -> margaric acid [cytosol]. HMR_0236, encoded by SLC27A6 or SLC27A1 or SLC27A3 or FABP1 or FABP5 or SLC27A4 or FABP4 or FABP12.
- ATP [cytosol] + H2O [cytosol] + margaric acid [cytosol] -> ADP [cytosol] + margaric acid [compartment s] + Pi [cytosol]. HMR 0239, encoded by ABCA1.
- stearate [compartment s] -> stearate [cytosol]. HMR_0248, encoded by SLC27A6 or SLC27A1 or SLC27A3 or FABP1 or FABP5 or SLC27A4 or FABP4 or FABP12.
- ATP [cytosol] + H2O [cytosol] + stearate [cytosol] -> ADP [cytosol] + Pi [cytosol] + stearate [compartment s]. HMR 0253, encoded by ABCA1.
- Na+ [compartment s] + stearate [compartment s] -> Na+ [cytosol] + stearate [cytosol]. HMR_8941 (EC 6.2.1.-), encoded by SLC27A6 or SLC27A1 or SLC27A3 or SLC27A4.
- oleate [compartment s] -> oleate [cytosol]. HMR_0262, encoded by SLC27A6 or SLC27A1 or SLC27A3 or FABP1 or FABP5 or SLC27A4 or FABP4 or FABP12.
- ATP [cytosol] + H2O [cytosol] + oleate [cytosol] -> ADP [cytosol] + oleate [compartment s] + Pi [cytosol]. HMR_0265, encoded by ABCA1.
- Na+ [compartment s] + oleate [compartment s] -> Na+ [cytosol] + oleate [cytosol]. HMR_8940 (EC 6.2.1.-), encoded by SLC27A6 or SLC27A1 or SLC27A3 or SLC27A4.
- nonadecylic acid [compartment s] -> nonadecylic acid [cytosol]. HMR 0278, encoded by SLC27A6 or SLC27A1 or SLC27A3 or FABP1 or FABP5 or SLC27A4 or FABP4 or FABP12.
- ATP [cytosol] + H2O [cytosol] + nonadecylic acid [cytosol] -> ADP [cytosol] + nonadecylic acid [compartment s] + Pi [cytosol]. HMR 0281, encoded by ABCA1.
- mead acid [compartment s] -> mead acid [cytosol]. HMR 0304, encoded by SLC27A6 or SLC27A1 or SLC27A3 or FABP1 or FABP5 or SLC27A4 or FABP4 or FABP12.
- ATP [cytosol] + H2O [cytosol] + mead acid [cytosol] -> ADP [cytosol] + mead acid [compartment s] + Pi [cytosol]. HMR 0307, encoded by ABCA1.
- tricosanoic acid [compartment s] -> tricosanoic acid [cytosol]. HMR 0326, encoded by SLC27A6 or SLC27A1 or SLC27A3 or FABP1 or FABP5 or SLC27A4 or FABP4 or FABP12.
- ATP [cytosol] + H2O [cytosol] + tricosanoic acid [cytosol] -> ADP [cytosol] + Pi [cytosol] + tricosanoic acid [compartment s]. HMR 0329, encoded by ABCA1.
- nervonic acid [compartment s] -> nervonic acid [cytosol]. HMR_0336, encoded by SLC27A6 or SLC27A1 or SLC27A3 or FABP1 or FABP5 or SLC27A4 or FABP4 or FABP12.
- ATP [cytosol] + H2O [cytosol] + nervonic acid [cytosol] -> ADP [cytosol] + nervonic acid [compartment s] + Pi [cytosol]. HMR_0339, encoded by ABCA1.
- Na+ [compartment s] + nervonic acid [compartment s] -> Na+ [cytosol] + nervonic acid [cytosol]. HMR_8947 (EC 6.2.1.-), encoded by SLC27A6 or SLC27A1 or SLC27A3 or SLC27A4.
- ximenic acid [compartment s] -> ximenic acid [cytosol]. HMR 0344, encoded by SLC27A6 or SLC27A1 or SLC27A3 or FABP1 or FABP5 or SLC27A4 or FABP4 or FABP12.
- ATP [cytosol] + H2O [cytosol] + ximenic acid [cytosol] -> ADP [cytosol] + Pi [cytosol] + ximenic acid [compartment s]. HMR 0347, encoded by ABCA1.
- linolenate [compartment s] -> linolenate [cytosol]. HMR_0348, encoded by SLC27A6 or SLC27A1 or SLC27A3 or FABP1 or FABP5 or SLC27A4 or FABP4 or FABP12.
- ATP [cytosol] + H2O [cytosol] + linolenate [cytosol] -> ADP [cytosol] + linolenate [compartment s] + Pi [cytosol]. HMR_0351, encoded by ABCA1.
- stearidonic acid [compartment s] -> stearidonic acid [cytosol]. HMR_0352, encoded by SLC27A6 or SLC27A1 or SLC27A3 or FABP1 or FABP5 or SLC27A4 or FABP4 or FABP12.
- ATP [cytosol] + H2O [cytosol] + stearidonic acid [cytosol] -> ADP [cytosol] + Pi [cytosol] + stearidonic acid [compartment s]. HMR_0355, encoded by ABCA1.
- omega-3-arachidonic acid [compartment s] -> omega-3-arachidonic acid [cytosol]. HMR_0356, encoded by SLC27A6 or SLC27A1 or SLC27A3 or FABP1 or FABP5 or SLC27A4 or FABP4 or FABP12.
- ATP [cytosol] + H2O [cytosol] + omega-3-arachidonic acid [cytosol] -> ADP [cytosol] + omega-3-arachidonic acid [compartment s] + Pi [cytosol]. HMR 0359, encoded by ABCA1.
- linoleate [compartment s] -> linoleate [cytosol]. HMR_0396, encoded by SLC27A6 or SLC27A1 or SLC27A3 or FABP1 or FABP5 or SLC27A4 or FABP4 or FABP12.
- ATP [cytosol] + H2O [cytosol] + linoleate [cytosol] -> ADP [cytosol] + linoleate [compartment s] + Pi [cytosol]. HMR_0399, encoded by ABCA1.
- leukotriene C4 [cytosol] -> leukotriene C4 [compartment s]. HMR_1082, encoded by ABCC1.
- HCO3- [cytosol] + leukotriene C4 [compartment s] -> HCO3- [compartment s] + leukotriene C4 [cytosol]. HMR_8551, encoded by SLCO1B3 or SLCO1B1.
- fructose [cytosol] <-> fructose [compartment s]. HMR_4321, encoded by SLC2A9 or SLC2A11 or SLC2A8 or SLC2A5 or SLC2A2 or SLC2A7.
- fructose [compartment s] + Na+ [compartment s] -> fructose [cytosol] + Na+ [cytosol]. HMR_8872, encoded by SLC5A9.
- adenosine [cytosol] + inosine [compartment s] <-> adenosine [compartment s] + inosine [cytosol]. HMR_4844 (EC 2.3.1.85), encoded by FASN.
- adenosine [compartment s] + Na+ [compartment s] -> adenosine [cytosol] + Na+ [cytosol]. HMR_4845, encoded by SLC28A2 or SLC28A1 or SLC28A3.
- adenosine [cytosol] <-> adenosine [compartment s]. HMR_5032, encoded by SLC29A1 or SLC29A4 or SLC29A2.
- adenosine [compartment s] + 2 Na+ [compartment s] -> adenosine [cytosol] + 2 Na+ [cytosol]. HMR_6355, encoded by SLC28A3.
- inosine [cytosol] <-> inosine [compartment s]. HMR_5042, encoded by SLC29A1 or SLC29A2.
- inosine [compartment s] + Na+ [compartment s] -> inosine [cytosol] + Na+ [cytosol]. HMR_6353, encoded by SLC28A2 or SLC28A3.
- inosine [compartment s] + 2 Na+ [compartment s] -> inosine [cytosol] + 2 Na+ [cytosol]. HMR_6357, encoded by SLC28A3.
- galactose [cytosol] <-> galactose [compartment s]. HMR_4858, encoded by SLC2A3 or SLC2A1 or SLC2A8 or SLC2A2 or SLC2A10.
- galactose [compartment s] + Na+ [compartment s] -> galactose [cytosol] + Na+ [cytosol]. HMR_8876, encoded by SLC5A9.
- galactose [compartment s] + 2 Na+ [compartment s] -> galactose [cytosol] + 2 Na+ [cytosol]. HMR_8877, encoded by SLC5A1.
- inositol [cytosol] <-> inositol [compartment s]. HMR_4861, encoded by SLC2A13.
- inositol [compartment s] + Na+ [compartment s] -> inositol [cytosol] + Na+ [cytosol]. HMR_8911, encoded by SLC5A3.
- inositol [compartment s] + 2 Na+ [compartment s] -> inositol [cytosol] + 2 Na+ [cytosol]. HMR_8912, encoded by SLC5A11 or SLC5A3.
- H+ [compartment s] + inositol [compartment s] -> H+ [cytosol] + inositol [cytosol]. HMR_9611, encoded by SLC2A13.
- cystine [compartment s] + glutamate [cytosol] -> cystine [cytosol] + glutamate [compartment s]. HMR_4931, encoded by SLC7A11 or SLC3A2.
- glutamate [compartment s] + H+ [compartment s] + K+ [cytosol] + 3 Na+ [compartment s] -> glutamate [cytosol] + H+ [cytosol] + K+ [compartment s] + 3 Na+ [cytosol]. HMR_4932, encoded by SLC1A3 or SLC1A6 or SLC1A1 or SLC1A2 or SLC1A7.
- ATP [cytosol] + glutamate [cytosol] + H2O [cytosol] -> ADP [cytosol] + glutamate [compartment s] + Pi [cytosol]. HMR_5332, encoded by SLC17A7.
- glutamate [compartment s] + Na+ [compartment s] -> glutamate [cytosol] + Na+ [cytosol]. HMR_5330, encoded by SLC1A3 or SLC1A6 or SLC1A1 or SLC1A2 or SLC1A7 or SLC6A19 or SLC25A20.
- mannose [cytosol] <-> mannose [compartment s]. HMR_4973, encoded by SLC2A3 or SLC2A1 or SLC2A2.
- mannose [compartment s] + Na+ [compartment s] -> mannose [cytosol] + Na+ [cytosol]. HMR_4975, encoded by SLC5A9.
- Na+ [compartment s] + thymidine [compartment s] -> Na+ [cytosol] + thymidine [cytosol]. HMR_4983, encoded by SLC28A1.
- thymidine [cytosol] <-> thymidine [compartment s]. HMR_5034, encoded by SLC29A1 or SLC29A2.
- 2 Na+ [compartment s] + thymidine [compartment s] -> 2 Na+ [cytosol] + thymidine [cytosol]. HMR_6356, encoded by SLC28A3.
- creatine [cytosol] <-> creatine [compartment s]. HMR_4992, no gene assigned.
- creatine [compartment s] + 2 Na+ [compartment s] -> creatine [cytosol] + 2 Na+ [cytosol]. HMR_8429, encoded by SLC6A8 or ENSG00000214617.
- histamine [cytosol] <-> histamine [compartment s]. HMR_4999, encoded by SLC22A2 or SLC22A3 or SLC22A1.
- cytidine [cytosol] <-> cytidine [compartment s]. HMR_5003, encoded by SLC29A1 or SLC29A2.
- cytidine [compartment s] + Na+ [compartment s] -> cytidine [cytosol] + Na+ [cytosol]. HMR_5038, encoded by SLC28A1.
- cytidine [compartment s] + 2 Na+ [compartment s] -> cytidine [cytosol] + 2 Na+ [cytosol]. HMR_6361, encoded by SLC28A3.
- deoxyuridine [cytosol] <-> deoxyuridine [compartment s]. HMR_5008, encoded by SLC29A1 or SLC29A2.
- deoxyuridine [compartment s] + Na+ [compartment s] -> deoxyuridine [cytosol] + Na+ [cytosol]. HMR_6352, encoded by SLC28A2 or SLC28A1 or SLC28A3.
- deoxyuridine [compartment s] + 2 Na+ [compartment s] -> deoxyuridine [cytosol] + 2 Na+ [cytosol]. HMR 6362, encoded by SLC28A3.
- ascorbate [compartment s] + Na+ [compartment s] -> ascorbate [cytosol] + Na+ [cytosol]. HMR_5021, encoded by SLC23A2 or SLC23A1.
- ascorbate [cytosol] <-> ascorbate [compartment s]. HMR_8618, no gene assigned.
- ascorbate [compartment s] + 2 Na+ [compartment s] -> ascorbate [cytosol] + 2 Na+ [cytosol]. HMR_6275, encoded by SLC23A2 or SLC23A1.
- glucose [cytosol] <-> glucose [compartment s]. HMR_5029, encoded by SLC2A3 or SLC2A9 or SLC2A1 or SLC2A11 or SLC2A8 or SLC5A2 or SLC2A5 or SLC2A12 or SLC2A6 or SLC2A2 or SLC2A14 or SLC2A4 or SLC2A7 or SLC2A10.
- glucose [compartment s] + Na+ [compartment s] -> glucose [cytosol] + Na+ [cytosol]. HMR_5450, encoded by SLC5A9 or SLC5A2 or SLC5A12 or SLC5A11.
- glucose [compartment s] + 2 Na+ [compartment s] -> glucose [cytosol] + 2 Na+ [cytosol]. HMR_8884, encoded by SLC5A1.
- uridine [cytosol] <-> uridine [compartment s]. HMR_5035, encoded by SLC29A1 or SLC29A2.
- Na+ [compartment s] + uridine [compartment s] -> Na+ [cytosol] + uridine [cytosol]. HMR_6351, encoded by SLC28A2 or SLC28A1.
- 2 Na+ [compartment s] + uridine [compartment s] -> 2 Na+ [cytosol] + uridine [cytosol]. HMR_6358, encoded by SLC28A3.
- guanosine [cytosol] <-> guanosine [compartment s]. HMR_5037, encoded by SLC29A1 or SLC29A2.
- guanosine [compartment s] + Na+ [compartment s] -> guanosine [cytosol] + Na+ [cytosol]. HMR_5129, encoded by SLC28A2 or SLC28A3.
- guanosine [compartment s] + 2 Na+ [compartment s] -> guanosine [cytosol] + 2 Na+ [cytosol]. HMR_6360, encoded by SLC28A3.
- deoxyadenosine [compartment s] + Na+ [compartment s] -> deoxyadenosine [cytosol] + Na+ [cytosol]. HMR_5039, encoded by SLC28A1.
- deoxyadenosine [cytosol] <-> deoxyadenosine [compartment s]. HMR_6367, encoded by SLC29A1 or SLC29A2.
- deoxyadenosine [compartment s] + 2 Na+ [compartment s] -> deoxyadenosine [cytosol] + 2 Na+ [cytosol]. HMR 6363, encoded by SLC28A3.
- deoxycytidine [compartment s] + Na+ [compartment s] -> deoxycytidine [cytosol] + Na+ [cytosol]. HMR_5040, encoded by SLC28A1.
- deoxycytidine [cytosol] <-> deoxycytidine [compartment s]. HMR_6368, encoded by SLC29A1 or SLC29A2.
- deoxycytidine [compartment s] + 2 Na+ [compartment s] -> deoxycytidine [cytosol] + 2 Na+ [cytosol]. HMR 6364, encoded by SLC28A3.
- deoxyguanosine [compartment s] + Na+ [compartment s] -> deoxyguanosine [cytosol] + Na+ [cytosol]. HMR_5041, encoded by SLC28A2.
- deoxyguanosine [cytosol] <-> deoxyguanosine [compartment s]. HMR_6366, encoded by SLC29A1 or SLC29A2.
- deoxyguanosine [compartment s] + 2 Na+ [compartment s] -> deoxyguanosine [cytosol] + 2 Na+ [cytosol]. HMR 6359, encoded by SLC28A3.
- aspartate [compartment s] + Na+ [compartment s] -> aspartate [cytosol] + Na+ [cytosol]. HMR_5328, encoded by SLC1A3 or SLC1A6 or SLC1A1 or SLC1A2 or SLC25A20.
- aspartate [cytosol] -> aspartate [compartment s]. HMR_9737, no gene assigned.
- aspartate [compartment s] + H+ [compartment s] + K+ [cytosol] + 3 Na+ [compartment s] -> aspartate [cytosol] + H+ [cytosol] + K+ [compartment s] + 3 Na+ [cytosol]. HMR_5447, encoded by SLC1A3 or SLC1A6 or SLC1A1 or SLC1A2 or SLC1A7.
- ATP [cytosol] + H2O [cytosol] + S-glutathionyl-2-4-dinitrobenzene [cytosol] -> ADP [cytosol] + Pi [cytosol] + S-glutathionyl-2-4-dinitrobenzene [compartment s]. HMR_5444, no gene assigned.
- ATP [cytosol] + H2O [cytosol] + S-glutathionyl-ethacrynic acid [cytosol] -> ADP [cytosol] + Pi [cytosol] + S-glutathionyl-ethacrynic acid [compartment s]. HMR_5445, no gene assigned.
- ATP [cytosol] + H2O [cytosol] + urate [cytosol] -> ADP [cytosol] + Pi [cytosol] + urate [compartment s]. HMR_5446, encoded by ABCC4.
- urate [compartment s] -> urate [cytosol]. HMR_9198, encoded by SLC2A9.
- Fe2+ [compartment s] + H+ [compartment s] -> Fe2+ [cytosol] + H+ [cytosol]. HMR_5987, encoded by SLC11A1 or SLC11A2 or SLC40A1.
- Fe2+ [cytosol] -> Fe2+ [compartment s]. HMR_9197, encoded by SLC40A1.
- H+ [compartment s] + zinc [compartment s] -> H+ [cytosol] + zinc [cytosol]. HMR_5989, encoded by SLC7A6 or SLC39A14 or SLC11A2 or SLC39A8 or SLC39A5 or SLC39A6 or SLC39A3 or SLC39A4 or SLC39A2.
- zinc [cytosol] -> zinc [compartment s]. HMR_6370, encoded by SLC30A1.
- noradrenaline [cytosol] <-> noradrenaline [compartment s]. HMR_6241, encoded by SLC22A2 or SLC22A3 or SLC29A4 or SLC22A1.
- 2 Na+ [compartment s] + noradrenaline [compartment s] -> 2 Na+ [cytosol] + noradrenaline [cytosol]. HMR_6242, encoded by SLC6A2 or SLC6A3.
- 2 ATP [cytosol] + 2 H2O [cytosol] + 3 noradrenaline [cytosol] -> 2 ADP [cytosol] + 3 noradrenaline [compartment s] + 2 Pi [cytosol]. HMR_7637, encoded by SLC18A1 or SLC18A2.
- Na+ [compartment s] + noradrenaline [compartment s] -> Na+ [cytosol] + noradrenaline [cytosol]. HMR 9615, encoded by SLC6A2 or SLC6A3.
- serotonin [cytosol] <-> serotonin [compartment s]. HMR_6243, encoded by SLC22A2 or SLC22A3 or SLC29A4 or SLC22A1.
- 2 K+ [cytosol] + 2 Na+ [compartment s] + serotonin [compartment s] -> 2 K+ [compartment s] + 2 Na+ [cytosol] + serotonin [cytosol]. HMR_6244, encoded by SLC6A4.
- Na+ [compartment s] + serotonin [compartment s] -> Na+ [cytosol] + serotonin [cytosol]. HMR 9612, no gene assigned.
- LTD4 [cytosol] <-> LTD4 [compartment s]. HMR_6251, no gene assigned.
- reverse triiodthyronine [cytosol] <-> reverse triiodthyronine [compartment s]. HMR_6257, encoded by SLCO4A1 or SLCO1B1 or SLCO1C1.
- deoxyinosine [compartment s] + Na+ [compartment s] -> deoxyinosine [cytosol] + Na+ [cytosol]. HMR_6354, encoded by SLC28A2 or SLC28A3.
- deoxyinosine [cytosol] -> deoxyinosine [compartment s]. HMR_6369, encoded by SLC29A1 or SLC29A2.
- deoxyinosine [compartment s] + 2 Na+ [compartment s] -> deoxyinosine [cytosol] + 2 Na+ [cytosol]. HMR 6365, encoded by SLC28A3.
- ATP [cytosol] + H2O [cytosol] + sulfotaurolithocholate [cytosol] -> ADP [cytosol] + Pi [cytosol] + sulfotaurolithocholate [compartment s]. HMR_6392, encoded by ABCC1.
- Na+ [compartment s] + sulfotaurolithocholate [compartment s] -> Na+ [cytosol] + sulfotaurolithocholate [cytosol]. HMR 9621, encoded by SLC10A6.
- riboflavin [cytosol] <-> riboflavin [compartment s]. HMR_6505, no gene assigned.
- ATP [cytosol] + H2O [cytosol] + riboflavin [compartment s] -> ADP [cytosol] + Pi [cytosol] + riboflavin [cytosol]. HMR_8730, no gene assigned.
- 2 ATP [cytosol] + 2 H2O [cytosol] + 3 histamine [cytosol] -> 2 ADP [cytosol] + 3 histamine [compartment s] + 2 Pi [cytosol]. HMR_7633, encoded by SLC18A1 or SLC18A2.
- ATP [cytosol] + estradiol-17beta 3-glucuronide [cytosol] + H2O [cytosol] -> ADP [cytosol] + estradiol-17beta 3-glucuronide [compartment s] + Pi [cytosol]. HMR_7650, encoded by ABCC4.
- estradiol-17beta 3-glucuronide [compartment s] + HCO3- [cytosol] -> estradiol-17beta 3-glucuronide [cytosol] + HCO3- [compartment s]. HMR_7651, encoded by SLCO1A2 or SLCO4A1 or SLCO1B3 or SLCO1B1 or SLCO1C1.
- 2 HCO3- [cytosol] + Na+ [cytosol] -> 2 HCO3- [compartment s] + Na+ [compartment s]. HMR_8076, encoded by SLC4A7 or SLC4A4 or SLC4A5.
- 3 HCO3- [cytosol] + Na+ [cytosol] -> 3 HCO3- [compartment s] + Na+ [compartment s]. HMR_8077, encoded by SLC4A7 or SLC4A4 or SLC4A5.
- bilirubin [compartment s] + HCO3- [cytosol] -> bilirubin [cytosol] + HCO3- [compartment s]. HMR_8635, encoded by SLCO1B1.
- ATP [cytosol] + cholate [cytosol] + H2O [cytosol] -> ADP [cytosol] + cholate [compartment s] + Pi [cytosol]. HMR_8658, encoded by ABCB11 or ABCC3.
- cholate [compartment s] + HCO3- [cytosol] -> cholate [cytosol] + HCO3- [compartment s]. HMR_8659, encoded by SLCO1A2 or SLCO1B3 or SLCO1B1.
- cholate [compartment s] + 2 Na+ [compartment s] -> cholate [cytosol] + 2 Na+ [cytosol]. HMR_8660, encoded by SLC10A1 or SLC10A2.
- L-carnitine [cytosol] <-> L-carnitine [compartment s]. HMR_8676, encoded by SLC22A4 or SLC22A5.
- L-carnitine [compartment s] + Na+ [compartment s] -> L-carnitine [cytosol] + Na+ [cytosol]. HMR_8677, encoded by SLC22A16 or SLC22A15 or SLC22A5.
- dehydroepiandrosterone sulfate [compartment s] + HCO3- [cytosol] -> dehydroepiandrosterone sulfate [cytosol] + HCO3- [compartment s]. HMR_8847, encoded by SLCO1A2 or SLCO1B3 or SLCO1B1 or SLCO2B1.
- glycocholate [compartment s] + HCO3- [cytosol] -> glycocholate [cytosol] + HCO3- [compartment s]. HMR_8879, encoded by SLCO1A2 or SLCO1B3 or SLCO1B1.
- HCO3- [cytosol] + prostaglandin D2 [compartment s] -> HCO3- [compartment s] + prostaglandin D2 [cytosol]. HMR_8932, encoded by SLCO2A1.
- creatinine [cytosol] <-> creatinine [compartment s]. HMR_9195, encoded by SLC22A2.
- creatinine [compartment s] + H+ [compartment s] -> creatinine [cytosol] + H+ [cytosol]. HMR 9619, encoded by SLC47A1.

Subsystem: Transport, extracellular